Leaf41 (apachecolab/GEM-Generation-Pipeline): Cholesterol metabolism
Organism: an organism or community that the file does not name
3 reactions and 2 genes.

- Dimethylallyl diphosphate + Isopentenyl diphosphate -> Geranyl diphosphate + Diphosphate in the cytosol. Dimethylallyltranstransferase (EC 2.5.1.1), encoded by WP_056848507.1 or WP_056850260.1.
- Geranyl diphosphate + Isopentenyl diphosphate -> Farnesyl diphosphate + Diphosphate in the cytosol. Geranyltranstransferase (EC 2.5.1.10), encoded by WP_056848507.1 or WP_056850260.1.
- Farnesyl diphosphate + 5 Isopentenyl diphosphate -> All-trans-Octaprenyl diphosphate + 5 Diphosphate in the cytosol. Octaprenyl pyrophosphate synthase (EC 2.5.1.90), encoded by WP_056848507.1.